One subsystem of Shigella boydii Sb227_GCF_000012025.1.seed (wupeng1998/PEAR), a genome-scale metabolic model of Shigella boydii Sb227: 12 reactions and 8 genes.
The model file names no subsystems; reactions are grouped by the subsystem or pathway that their identifiers have in BiGG, VMH, KEGG or MetaCyc, so a group may be only a fragment of its pathway.

1. 1-Deoxy-D-xylulose-5-phosphate isomeroreductase, EC 1.1.1.267
   NADP + 2-C-methyl-D-erythritol4-phosphate <-> NADPH + H+ + 1-deoxy-D-xylulose5-phosphate  (cytosol)
   Genes: WP_000811923.1

2. CTP: 2-C-Methyl-D-erythritol 4-phosphate cytidylyltransferase, EC 2.7.7.60
   CTP + 2-C-methyl-D-erythritol4-phosphate -> PPi + 4--cytidine5-diphospho-2-C-methyl-D-erythritol  (cytosol)
   Genes: WP_000246138.1

3. ATP:4-(Cytidine 5'-diphospho)-2-C-methyl-D-erythritol 2-phosphotransferase, EC 2.7.1.148
   ATP + 4--cytidine5-diphospho-2-C-methyl-D-erythritol -> ADP + H+ + 2-phospho-4--cytidine5-diphospho-2-C-methyl-D-erythritol  (cytosol)
   Genes: WP_001260333.1

4. 2-Phospho-4-(cytidine 5'-diphospho)-2-C-methyl-D-erythritol CMP-lyase (cyclizing), EC 4.6.1.12
   2-phospho-4--cytidine5-diphospho-2-C-methyl-D-erythritol <-> CMP + 2-C-methyl-D-erythritol2-4-cyclodiphosphate  (cytosol)
   Genes: WP_001219242.1

5. (E)-4-hydroxy-3-methylbut-2-en-1-yl-diphosphate:oxidized ferredoxinoxidoreductase (hydrating), EC 1.17.7.1
   2 H+ + 2-C-methyl-D-erythritol2-4-cyclodiphosphate + 2 Reducedferredoxin -> H2O + 1-Hydroxy-2-methyl-2-butenyl 4-diphosphate + 2 Oxidizedferredoxin  (cytosol)

6. 1-hydroxy-2-methyl-2-(E)-butenyl 4-diphosphate reductase (dmpp), EC 1.17.1.2
   NADH + H+ + 1-Hydroxy-2-methyl-2-butenyl 4-diphosphate -> H2O + NAD + DMAPP  (cytosol)
   Genes: WP_001166395.1

7. Isopentenyl-diphosphate delta3-delta2-isomerase, EC 5.3.3.2
   Isopentenyldiphosphate <-> DMAPP  (cytosol)
   Genes: WP_001192790.1

8. Dimethylallyl-diphosphate:isopentenyl-diphosphate, EC 2.5.1.1
   Isopentenyldiphosphate + DMAPP -> PPi + H+ + Geranyldiphosphate  (cytosol)
   Genes: WP_000347218.1

9. Geranyl-diphosphate:isopentenyl-diphosphate geranyltrans-transferase, EC 2.5.1.10
   Isopentenyldiphosphate + Geranyldiphosphate -> PPi + H+ + Farnesyldiphosphate  (cytosol)
   Genes: WP_000347218.1

10. (2E,6E)-farnesyl-diphosphate:isopentenyl-diphosphate farnesyltranstransferase (adding 5 isopentenyl units), EC 2.5.1.90
   5 Isopentenyldiphosphate + Farnesyldiphosphate -> 5 PPi + 5 H+ + Farnesylfarnesylgeraniol  (cytosol)
   Genes: WP_001047336.1

11. isopentenyl-diphosphate:NAD(P)+ oxidoreductase, EC 1.17.1.2
   NADPH + H+ + 1-Hydroxy-2-methyl-2-butenyl 4-diphosphate -> H2O + NADP + Isopentenyldiphosphate  (cytosol)
   Genes: WP_001166395.1

12. (2E,6E)-farnesyl-diphosphate:isopentenyl-diphosphate cistransferase (adding 8 isopentenyl units), EC 2.5.1.31
   7 Isopentenyldiphosphate + trans,trans,cis-Geranylgeranyl diphosphate -> 7 PPi + 7 H+ + Bactoprenyl diphosphate  (cytosol)

Genes: WP_000811923.1, WP_001192790.1, WP_001219242.1, WP_001260333.1, WP_001166395.1, WP_000246138.1, WP_000347218.1, WP_001047336.1

Subsystem: Terpenoid backbone biosynthesis